Pathway: Sulfur cycle - Acinetobacter baumannii LAC-4
KEGG pathway abal01320
Organism: Acinetobacter baumannii LAC-4 (Prokaryotes > Bacteria > other Gammaproteobacteria > Acinetobacter)
Genes are placed on KEGG's reference pathway by orthology. The organism may not use every step.
Class: Pathway map

Sulfur is one of the six most common chemical elements CHNOPS that constitute living organisms. This map shows a biogeochemical cycle of sulfur compounds and how different microorganisms are responsible for chemical transformations under different environments including atmospheric, hydrospheric and lithospheric environments. Details of chemical reactions and responsible enzymes are shown in map00920 for Sulfur metabolism. Here chemical transformations are represented by KEGG modules, including sulfur reduction from elemental sulfur to hydrogen sulfide by sulfur-reducing bacteria and archaea, sulfide oxidation from hydrogen sulfide to elemental sulfur by sulfur-oxidizing phototrophs, sulfur oxidataion from thiosulfate to sulfate by sulfur-oxidizing chemotrophs, dissimilatory sulfate reduction by sulfate-reducing bacteria and archaea, and assimilatory sulfate reduction by both prokaryotes and eukaryotes excluding animals.

## Assimilatory sulfate reduction, sulfate => H2S (module M00176, partly present)
(1) Sulfate => Adenylyl sulfate. ATP + Sulfate <=> Diphosphate + Adenylyl sulfate (R00529, EC 2.7.7.4). Catalysed by sulfate adenylyltransferase subunit 1: ABLAC_17720; sulfate adenylyltransferase subunit 2: ABLAC_17710.
(2) Adenylyl sulfate => 3'-Phosphoadenylyl sulfate. Reaction R00509. No gene is listed for this step.
(3) 3'-Phosphoadenylyl sulfate => Sulfite. Thioredoxin + 3'-Phosphoadenylyl sulfate <=> Thioredoxin disulfide + Sulfite + Adenosine 3',5'-bisphosphate (R02021, EC 1.8.4.8). Catalysed by phosphoadenosine phosphosulfate reductase: ABLAC_07060, ABLAC_18060.
(4) Sulfite => Hydrogen sulfide. Hydrogen sulfide + 3 NADP+ + 3 H2O <=> Sulfite + 3 NADPH + 3 H+ (R00858, EC 1.8.1.2). Catalysed by sulfite reductase (NADPH) flavoprotein alpha-component: ABLAC_06800; sulfite reductase (NADPH) hemoprotein beta-component: ABLAC_06360.

## Further reactions
Hydrogen sulfide => L-Cysteine. O-Acetyl-L-serine + Hydrogen sulfide <=> L-Cysteine + Acetate (R00897, EC 2.5.1.47). Catalysed by cysteine synthase: ABLAC_35890.

## Modules complete in this genome
Cysteine biosynthesis, serine => cysteine (M00021)
